One subsystem of mutant_rpe (IdunBurgos/SteadierCom-Case-Studies), a genome-scale metabolic model of an organism or community that the file does not name: 5 reactions and 4 genes.
The model file names no subsystems; reactions are grouped by the subsystem or pathway that their identifiers have in BiGG, VMH, KEGG or MetaCyc, so a group may be only a fragment of its pathway.

- ATP + (R)-Glycerate → 3-Phospho-D-glycerate + ADP + H+ in the cytosol. Glycerate kinase (EC 2.7.1.31), encoded by glxK.
- Dehydroglycine + H2O + H+ → Glyoxylate + Ammonium in the cytosol. Dehydroglycine Hydratase, spontaneous (no gene).
- 2 Glyoxylate + H+ → 2-Hydroxy-3-oxopropanoate + CO2 in the cytosol. Glyoxalate carboligase (EC 4.1.1.47), encoded by gcl.
- Glyoxylate + H+ + NADH → Glycolate + NAD+ in the cytosol. Glycolate dehydrogenase (NAD) (EC 1.1.1.79, 1.1.1.26, 1.1.1.29), encoded by ghrB or ghrA.
- Glyoxylate + H+ + NADPH → Glycolate + NADP+ in the cytosol. Glycolate dehydrogenase (NADP) (EC 1.1.1.79), encoded by ghrA or ghrB.

Genes: gcl, ghrB, ghrA, glxK

Subsystem: Glyoxylate Metabolism